SRR9275340.asm1 (Gibbons-Lab/2021_microbiome_course_data): Xenobiotic tolerance
Organism: an organism or community that the file does not name
10 reactions and 1 gene.
The model file names no subsystems; reactions are grouped by the subsystem or pathway that their identifiers have in BiGG, VMH, KEGG or MetaCyc, so a group may be only a fragment of its pathway.

- H+ + 2 NADPH + 2 4 6 Trinitrotoluene → 4 Hydroxylamino 2 6 dinitrotoluene + H2O + 2 NADP+ in the cytosol. TNT nitroreductase 4 Hydroxylamino 2 6 dinitrotoluene, encoded by k141_30_1.
- 4 Hydroxylamino 2 6 dinitrotoluene + 2 4 6 trinitrotoluene Meisenheimer dihydride complex → N N bis 3 5 dinitrotolyl amine + H2O + Nitrite in the cytosol. 2 4 6 dinitrotoluene meisenheimer dihydrideTNT derived hydroxylamines condensation, spontaneous (no gene).
- N N bis 3 5 dinitrotolyl amine [cytosol] + H+ [periplasm] → N N bis 3 5 dinitrotolyl amine [extracellular space] + H+ [cytosol]. N N bis 3 5 dinitrotolyl  amine extrusion pump, no gene assigned.
- H+ + 2 NADH + 2 4 6 Trinitrotoluene → 4 Hydroxylamino 2 6 dinitrotoluene + H2O + 2 NAD+ in the cytosol. TNT nitroreductase 4 Hydroxylamino 2 6 dinitrotoluene, encoded by k141_30_1.
- H+ + 2 NADPH + 2 4 6 Trinitrotoluene → 2 Hydroxylamino 4 6 dinitrotoluene + H2O + 2 NADP+ in the cytosol. TNT nitroreductase 2 Hydroxylamino 4 6 dinitrotoluene, encoded by k141_30_1.
- 2 Hydroxylamino 4 6 dinitrotoluene + 2 4 6 trinitrotoluene Meisenheimer dihydride complex → N 2 methyl 3 5 dinitrophenyl 4 methyl 3 5 dinitroaniline + H2O + Nitrite in the cytosol. 2 4 6 dinitrotoluene meisenheimer dihydrideTNT derived hydroxylamines condensation, spontaneous (no gene).
- N 2 methyl 3 5 dinitrophenyl 4 methyl 3 5 dinitroaniline [cytosol] + H+ [periplasm] → N 2 methyl 3 5 dinitrophenyl 4 methyl 3 5 dinitroaniline [extracellular space] + H+ [cytosol]. N  2 methyl 3 5 dinitrophenyl  4 methyl 3 5 dinitroaniline extrusion pump, no gene assigned.
- H+ + 2 NADH + 2 4 6 Trinitrotoluene → 2 Hydroxylamino 4 6 dinitrotoluene + H2O + 2 NAD+ in the cytosol. TNT nitroreductase 2 Hydroxylamino 4 6 dinitrotoluene, encoded by k141_30_1.
- H+ + NADPH + 2 2 4 6 Trinitrotoluene → NADP+ + 2 2 4 6 Trinitrotoluene Meisenheimer monohydride complex in the cytosol. TNT nitroreductase Meisenheimer monohydride complex forming, encoded by k141_30_1.
- H+ + NADPH + 2 2 4 6 Trinitrotoluene Meisenheimer monohydride complex → NADP+ + 2 2 4 6 trinitrotoluene Meisenheimer dihydride complex in the cytosol. TNT nitroreductase Meisenheimer dihydride complex forming, encoded by k141_30_1.